# Degradation of flavonoids - Paenibacillus sp. FSL H7-0357
KEGG pathway paeh00946
Organism: Paenibacillus sp. FSL H7-0357 (Prokaryotes > Bacteria > Bacilli > Paenibacillus)
Genes are placed on KEGG's reference pathway by orthology. The organism may not use every step.
Class: Metabolism > Biosynthesis of other secondary metabolites

## Reactions
  Daidzin => Daidzein. Daidzin + H2O <=> Daidzein + beta-D-Glucose (R13051, EC 3.2.1.21). Catalysed by beta-glucosidase: H70357_01135, H70357_08645, H70357_08785, H70357_15780, H70357_23835, H70357_27955, H70357_30725; beta-glucosidase: H70357_08165, H70357_08230.
  Genistin => Genistein. Genistin + H2O <=> Genistein + beta-D-Glucose (R13052, EC 3.2.1.21). Catalysed by beta-glucosidase: H70357_01135, H70357_08645, H70357_08785, H70357_15780, H70357_23835, H70357_27955, H70357_30725; beta-glucosidase: H70357_08165, H70357_08230.
  Rutin => Isoquercitrin. Rutin + H2O <=> Isoquercitrin + beta-L-Rhamnose (R13063, EC 3.2.1.40). Catalysed by alpha-L-rhamnosidase: H70357_08160, H70357_17305.
  Isoquercitrin => Quercetin. Isoquercitrin + H2O <=> Quercetin + beta-D-Glucose (R13065, EC 3.2.1.21). Catalysed by beta-glucosidase: H70357_01135, H70357_08645, H70357_08785, H70357_15780, H70357_23835, H70357_27955, H70357_30725; beta-glucosidase: H70357_08165, H70357_08230.
  Naringin => Naringenin 7-O-beta-D-glucoside. Naringin + H2O <=> Naringenin 7-O-beta-D-glucoside + beta-L-Rhamnose (R13064, EC 3.2.1.40). Catalysed by alpha-L-rhamnosidase: H70357_08160, H70357_17305.
  Naringenin 7-O-beta-D-glucoside => Naringenin. Naringenin 7-O-beta-D-glucoside + H2O <=> Naringenin + beta-D-Glucose (R13081, EC 3.2.1.21). Catalysed by beta-glucosidase: H70357_01135, H70357_08645, H70357_08785, H70357_15780, H70357_23835, H70357_27955, H70357_30725; beta-glucosidase: H70357_08165, H70357_08230.
